Nitrosomonas_europaea_ATCC_19718_SEED_model (chaplenf/microBiome-v3.4): Glycerophospholipid metabolism
Organism: Nitrosomonas europaea ATCC 19718
11 reactions and 8 genes.
The model file names no subsystems; reactions are grouped by the subsystem or pathway that their identifiers have in BiGG, VMH, KEGG or MetaCyc, so a group may be only a fragment of its pathway.

reaction | equation | compartment | EC | gene rule | PMID
rxn06043: CTP:phosphatidate cytidyltransferase | CTP + 1,2-diacyl-sn-glycerol 3-phosphate ⇌ PPi + CDP-diacylglycerol | cytosol | 2.7.7.41 | peg.1644 | -
rxn06045: CDPdiacylglycerol:sn-glycerol-3-phosphate 3-phosphatidyltransferase | Glycerol-3-phosphate + CDP-diacylglycerol ⇌ CMP + Phosphatidylglycerophosphate | cytosol | 2.7.8.5 | peg.2032 | -
rxn06080: Phosphatidylglycerophosphate phosphohydrolase | H2O + Phosphatidylglycerophosphate → Phosphate + H+ + Phosphatidylglycerol | cytosol | 3.1.3.27 | peg.2448 | -
rxn06081 | Phosphatidylglycerol + CDP-diacylglycerol ⇌ CMP + cardiolipin (B. subtilis) | cytosol | 2.7.8.- | peg.68 | -
rxn07267: cardiolipin synthase | 2 Phosphatidylglycerol ⇌ Glycerol + cardiolipin (B. subtilis) | cytosol | 2.7.8.- | peg.68 | -
rxn06090: Phosphatidyl-L-serine carboxy-lyase | H+ + ps_BS → CO2 + Phosphatidylethanolamine | cytosol | 4.1.1.65 | peg.1270 | -
rxn00758: sn-Glycero-3-phosphocholine glycerophosphohydrolase | H2O + Glycerophosphocholine ⇌ Glycerol-3-phosphate + Choline | cytosol | 3.1.4.2 | peg.357 | -
rxn00611: sn-Glycerol-3-phosphate:NAD+ 2-oxidoreductase | NADH_C21H27N7O14P2 + Glycerol-3-phosphate → NADH + H+ + Glycerone-phosphate | cytosol | 1.1.1.8 | peg.2109 | -
rxn00612: sn-Glycerol-3-phosphate:NADP+ 2-oxidoreductase | NADP + Glycerol-3-phosphate ⇌ NADPH + H+ + Glycerone-phosphate | cytosol | 1.1.1.94 | peg.2109 | -
rxn00616: sn-Glycerol-3-phosphate:(acceptor) 2-oxidoreductase | FAD + Glycerol-3-phosphate ⇌ Glycerone-phosphate + FADH2 | cytosol | 1.1.99.5 | peg.356 | -
rxn01073: sn-Glycero-3-phosphoethanolamine glycerophosphohydrolase | H2O + Glycerophosphoethanolamine ⇌ Glycerol-3-phosphate + Aminoethanol | cytosol | 3.1.4.2 | peg.357 | -

Genes: peg.1644, peg.2032, peg.2448, peg.68, peg.1270, peg.357, peg.2109, peg.356